Murein Recycling in an organism or community that the file does not name
Subsystem of 796 (emmaatlls/git_repository_emma), a genome-scale metabolic model of an organism or community that the file does not name. It holds 31 reactions and 24 genes.
The model file names no subsystems; reactions are grouped by the subsystem or pathway that their identifiers have in BiGG, VMH, KEGG or MetaCyc, so a group may be only a fragment of its pathway.

1. D-alanine-D-alanine dipeptidase (ALAALAD), EC 3.4.13.22
   D-Alanyl-D-alanine + H2O → 2 D-Alanine  (cytosol)
   Genes: CPMLCC_01995

2. Murein D,D-endopeptidase (murein3px4p) (periplasm) (MDDEP2pp)
   H2O + Two disacharide linked murein units, tripeptide crosslinked tetrapeptide (A2pm->D-ala) (middle of chain) → Two linked disacharide tetrapeptide and tripeptide murein units (uncrosslinked, middle of chain)  (periplasm)
   Genes: CPMLCC_04252 or CPMLCC_04418

3. Murein lytic transglycosylase (murein4p3p) (periplasm) (MLTGY2pp)
   Two linked disacharide tetrapeptide and tripeptide murein units (uncrosslinked, middle of chain) → N-Acetyl-D-glucosamine(anhydrous)N-Acetylmuramyl-tripeptide + N-Acetyl-D-glucosamine(anhydrous)N-Acetylmuramyl-tetrapeptide  (periplasm)
   Genes: CPMLCC_00672 or CPMLCC_00896 or CPMLCC_01629 or CPMLCC_02062 or CPMLCC_02780 or CPMLCC_03475

4. N-Acetyl-D-glucosamine(anhydrous)N-Acetylmuramyl-tripeptide amidase (periplasm) (AGM3PApp)
   N-Acetyl-D-glucosamine(anhydrous)N-Acetylmuramyl-tripeptide + H2O → L-alanine-D-glutamate-meso-2,6-diaminoheptanedioate + N-Acetyl-D-glucosamine(anhydrous)N-Acetylmuramic acid  (periplasm)
   Genes: CPMLCC_00055 or CPMLCC_01286

5. Tripeptide (LalaDgluMdap) transport via ABC system (periplasm) (3PEPTabcpp)
   L-alanine-D-glutamate-meso-2,6-diaminoheptanedioate [periplasm] + ATP [cytosol] + H2O [cytosol] → L-alanine-D-glutamate-meso-2,6-diaminoheptanedioate [cytosol] + ADP [cytosol] + H+ [cytosol] + Phosphate [cytosol]
   Genes: CPMLCC_01754

6. L-alanyl-gamma-D-glutamyl-meso-diaminopimelate hydrolase (LADGMDH)
   L-alanine-D-glutamate-meso-2,6-diaminoheptanedioate + H2O → Meso-2,6-Diaminoheptanedioate + L-alanine-D-glutamate  (cytosol)

7. L-alanyl-gamma-glutamate epimerase (ALAGLUE), EC 5.1.1.20
   L-alanine-D-glutamate ⇌ L-alanine-L-glutamate  (cytosol)
   Genes: CPMLCC_02517

8. L-alanyl-gamma-L-glutamate peptidase (LALGP), EC 3.4.13.18
   L-alanine-L-glutamate + H2O → L-Alanine + L-Glutamate  (cytosol)
   Genes: CPMLCC_00155 or CPMLCC_00912

9. UDP-N-acetylmuramate:L-alanyl-gamma-D-glutamyl-meso-diaminopimelate ligase (UM3PL)
   L-alanine-D-glutamate-meso-2,6-diaminoheptanedioate + ATP + UDP-N-acetylmuramate → ADP + H+ + Phosphate + UDP-N-acetylmuramoyl-L-alanyl-D-gamma-glutamyl-meso-2,6-diaminopimelate  (cytosol)

10. GlcNAc-anhMurNAc transport in via proton symport (periplasm) (AGMt2pp)
   N-Acetyl-D-glucosamine(anhydrous)N-Acetylmuramic acid [periplasm] + H+ [periplasm] → N-Acetyl-D-glucosamine(anhydrous)N-Acetylmuramic acid [cytosol] + H+ [cytosol]
   Genes: CPMLCC_03278

11. N-Acetyl-D-glucosamine(anhydrous)N-Acetylmuramyl beta -1,4-N-acetylglucosaminidase (AGMH)
   N-Acetyl-D-glucosamine(anhydrous)N-Acetylmuramic acid + H2O → N-Acetyl-D-glucosamine + 1,6-anhydrous-N-Acetylmuramate  (cytosol)
   Genes: CPMLCC_00353 or CPMLCC_02007

12. N-acetylglucosamine kinase (ACGAMK), EC 2.7.1.59
   N-Acetyl-D-glucosamine + ATP → N-Acetyl-D-glucosamine 6-phosphate + ADP + H+  (cytosol)

13. 1,6-anhydrous-N-Acetylmuramate kinase (ANHMK)
   1,6-anhydrous-N-Acetylmuramate + ATP + H2O → N-acetylmuramate 6-phosphate + ADP + H+  (cytosol)
   Genes: CPMLCC_01277

14. GlcNAc-anhMurNAc tripeptide transport in via proton symport (periplasm) (AGM3Pt2pp)
   N-Acetyl-D-glucosamine(anhydrous)N-Acetylmuramyl-tripeptide [periplasm] + H+ [periplasm] → N-Acetyl-D-glucosamine(anhydrous)N-Acetylmuramyl-tripeptide [cytosol] + H+ [cytosol]
   Genes: CPMLCC_03278

15. N-Acetyl-D-glucosamine(anhydrous)N-Acetylmuramyl-tripeptide beta -1,4-N-acetylglucosaminidase (AGM3PH)
   N-Acetyl-D-glucosamine(anhydrous)N-Acetylmuramyl-tripeptide + H2O → N-Acetyl-D-glucosamine + 1,6-anhydrous-N-Acetylmuramyl-tripeptide  (cytosol)
   Genes: CPMLCC_00353 or CPMLCC_02007

16. Anhydrous-N-Acetylmuramyl-tripeptide amidase (AM3PA)
   1,6-anhydrous-N-Acetylmuramyl-tripeptide + H2O → L-alanine-D-glutamate-meso-2,6-diaminoheptanedioate + 1,6-anhydrous-N-Acetylmuramate  (cytosol)

17. N-Acetyl-D-glucosamine(anhydrous)N-Acetylmuramyl-tetrapeptide amidase (periplasm) (AGM4PApp)
   N-Acetyl-D-glucosamine(anhydrous)N-Acetylmuramyl-tetrapeptide + H2O → L-alanine-D-glutamate-meso-2,6-diaminoheptanedioate-D-alanine + N-Acetyl-D-glucosamine(anhydrous)N-Acetylmuramic acid  (periplasm)
   Genes: CPMLCC_00055 or CPMLCC_01286

18. Tetrapeptide (LalaDgluMdapDala) transport via ABC system (periplasm) (4PEPTabcpp)
   L-alanine-D-glutamate-meso-2,6-diaminoheptanedioate-D-alanine [periplasm] + ATP [cytosol] + H2O [cytosol] → L-alanine-D-glutamate-meso-2,6-diaminoheptanedioate-D-alanine [cytosol] + ADP [cytosol] + H+ [cytosol] + Phosphate [cytosol]
   Genes: CPMLCC_01754

19. UDP-N-acetylmuramate:L-alanyl-gamma-D-glutamyl-meso-diaminopimelate-D-alanine ligase (UM4PL)
   L-alanine-D-glutamate-meso-2,6-diaminoheptanedioate-D-alanine + ATP + UDP-N-acetylmuramate → ADP + H+ + Phosphate + UDP-N-acetylmuramoyl-L-alanyl-D-gamma-glutamyl-meso-2,6-diaminopimelate-D-alanine  (cytosol)

20. UDP-N-acetylmuramoyl-L-alanyl-D-gamma-glutamyl-meso-2,6-diaminopimelate-D-alanine L,D-carboxypeptidase (UM4PCP)
   H2O + UDP-N-acetylmuramoyl-L-alanyl-D-gamma-glutamyl-meso-2,6-diaminopimelate-D-alanine → D-Alanine + UDP-N-acetylmuramoyl-L-alanyl-D-gamma-glutamyl-meso-2,6-diaminopimelate  (cytosol)

21. GlcNAc-anhMurNAc tetrapeptide transport in via proton symport (periplasm) (AGM4Pt2pp)
   N-Acetyl-D-glucosamine(anhydrous)N-Acetylmuramyl-tetrapeptide [periplasm] + H+ [periplasm] → N-Acetyl-D-glucosamine(anhydrous)N-Acetylmuramyl-tetrapeptide [cytosol] + H+ [cytosol]
   Genes: CPMLCC_03278

22. N-Acetyl-D-glucosamine(anhydrous)N-Acetylmuramyl-tetrapeptide beta -1,4-N-acetylglucosaminidase (AGM4PH)
   N-Acetyl-D-glucosamine(anhydrous)N-Acetylmuramyl-tetrapeptide + H2O → N-Acetyl-D-glucosamine + 1,6-anhydrous-N-Acetylmuramyl-tetrapeptide  (cytosol)
   Genes: CPMLCC_00353 or CPMLCC_02007

23. Anhydrous-N-Acetylmuramyl-tetrapeptide amidase (AM4PA)
   1,6-anhydrous-N-Acetylmuramyl-tetrapeptide + H2O → L-alanine-D-glutamate-meso-2,6-diaminoheptanedioate-D-alanine + 1,6-anhydrous-N-Acetylmuramate  (cytosol)

24. Murein D,D-endopeptidase (murein5px4p) (periplasm) (MDDEP3pp)
   H2O + Two disacharide linked murein units, pentapeptide crosslinked tetrapeptide (A2pm->D-ala) (middle of chain) → Two linked disacharide pentapeptide and tetrapeptide murein units (uncrosslinked, middle of chain)  (periplasm)
   Genes: CPMLCC_04252 or CPMLCC_04418

25. Murein D,D-endopeptidase (murein4px4px4p) (periplasm) (MDDEP4pp)
   H2O + Three disacharide linked murein units (tetrapeptide crosslinked tetrapeptide (A2pm->D-ala) & tetrapeptide corsslinked tetrapeptide (A2pm->D-ala)) (middle of chain) → Three disacharide linked murein units (tetrapeptide crosslinked tetrapeptide (A2pm->D-ala), one uncrosslinked tetrapaptide) (middle of chain)  (periplasm)
   Genes: CPMLCC_04252 or CPMLCC_04418

26. Murein lytic transglycosylase (murein4px4p4p) (periplasm) (MLTGY4pp)
   Three disacharide linked murein units (tetrapeptide crosslinked tetrapeptide (A2pm->D-ala), one uncrosslinked tetrapaptide) (middle of chain) → N-Acetyl-D-glucosamine(anhydrous)N-Acetylmuramyl-tetrapeptide + Two disacharide linked murein units, tetrapeptide corsslinked tetrapeptide (A2pm->D-ala) (middle of chain)  (periplasm)
   Genes: CPMLCC_00672 or CPMLCC_00896 or CPMLCC_01629 or CPMLCC_02062 or CPMLCC_02780 or CPMLCC_03475

27. Murein D,D-endopeptidase (murein4px4p) (periplasm) (MDDEP1pp)
   H2O + Two disacharide linked murein units, tetrapeptide corsslinked tetrapeptide (A2pm->D-ala) (middle of chain) → Two linked disacharide tetrapeptide murein units (uncrosslinked, middle of chain)  (periplasm)
   Genes: CPMLCC_04252 or CPMLCC_04418

28. Murein lytic transglycosylase (murein4p4p) (periplasm) (MLTGY1pp)
   Two linked disacharide tetrapeptide murein units (uncrosslinked, middle of chain) → 2 N-Acetyl-D-glucosamine(anhydrous)N-Acetylmuramyl-tetrapeptide  (periplasm)
   Genes: CPMLCC_00672 or CPMLCC_00896 or CPMLCC_01629 or CPMLCC_02062 or CPMLCC_02780 or CPMLCC_03475

29. Murein L,D-endopeptidase (murein3px3p) (periplasm) (MLDEP1pp)
   H2O + Two disacharide linked murein units, tripeptide crosslinked tripeptide (A2pm->A2pm) (middle of chain) → Two linked disacharide tripeptide murein units (uncrosslinked, middle of chain)  (periplasm)
   Genes: CPMLCC_00365 or CPMLCC_01280 or CPMLCC_02386 or CPMLCC_02436 or CPMLCC_03643

30. Murein lytic transglycosylase (murein3p3p) (periplasm) (MLTGY3pp)
   Two linked disacharide tripeptide murein units (uncrosslinked, middle of chain) → 2 N-Acetyl-D-glucosamine(anhydrous)N-Acetylmuramyl-tripeptide  (periplasm)
   Genes: CPMLCC_00672 or CPMLCC_00896 or CPMLCC_01629 or CPMLCC_02062 or CPMLCC_02780 or CPMLCC_03475

31. Murein L,D-endopeptidase (murein5px3p) (periplasm) (MLDEP2pp)
   H2O + Two disacharide linked murein units, pentapeptide corsslinked tripeptide (A2pm->A2pm) (middle of chain) → Two linked disacharide pentapeptide and tripeptide murein units (uncrosslinked, middle of chain)  (periplasm)
   Genes: CPMLCC_00365 or CPMLCC_01280 or CPMLCC_02386 or CPMLCC_02436 or CPMLCC_03643